# One carbon pool by folate - Citrobacter sp. CRE-46
KEGG pathway cie00670
Organism: Citrobacter sp. CRE-46 (Prokaryotes > Bacteria > Enterobacteria > Citrobacter)
Projected from a reference pathway through KEGG orthologs, so not all of it need apply to this organism.
Only part of this genome's gene assignments is listed here.
Class: Metabolism > Metabolism of cofactors and vitamins

[C1-unit interconversion, prokaryotes (module M00140, partly present)]
(1) Tetrahydrofolate <=> 5,10-Methylenetetrahydrofolate. 5,10-Methylenetetrahydrofolate + Glycine + H2O <=> Tetrahydrofolate + L-Serine (R00945, EC 2.1.2.1). Catalysed by glycine hydroxymethyltransferase: AN232_10830.
(2) 5,10-Methylenetetrahydrofolate <=> 5,10-Methenyltetrahydrofolate. 5,10-Methylenetetrahydrofolate + NADP+ <=> 5,10-Methenyltetrahydrofolate + NADPH (R01220, EC 1.5.1.5). Catalysed by methylenetetrahydrofolate dehydrogenase (NADP+) / methenyltetrahydrofolate cyclohydrolase: AN232_23630.
(3) 5,10-Methenyltetrahydrofolate <=> 10-Formyltetrahydrofolate. 5,10-Methenyltetrahydrofolate + H2O <=> 10-Formyltetrahydrofolate + H+ (R01655, EC 3.5.4.9). Catalysed by methylenetetrahydrofolate dehydrogenase (NADP+) / methenyltetrahydrofolate cyclohydrolase: AN232_23630.
(4) 10-Formyltetrahydrofolate <=> Tetrahydrofolate. Reaction R00943.

[Further reactions]
  Betaine aldehyde => Betaine. Betaine aldehyde + NAD+ + H2O <=> Betaine + NADH + 2 H+ (R02565, EC 1.2.1.8). Catalysed by betaine-aldehyde dehydrogenase: AN232_18850.
  Betaine aldehyde => Betaine. Betaine aldehyde + NADP+ + H2O <=> Betaine + NADPH + 2 H+ (R02566, EC 1.2.1.8). Catalysed by betaine-aldehyde dehydrogenase: AN232_18850.
  L-Methionine => S-Adenosyl-L-methionine. Orthophosphate + Diphosphate + S-Adenosyl-L-methionine <=> ATP + L-Methionine + H2O (R00177, EC 2.5.1.6). Catalysed by S-adenosylmethionine synthetase: metK (AN232_08620).
  5-Methyltetrahydrofolate <=> Tetrahydrofolate. 5-Methyltetrahydrofolate + L-Homocysteine <=> Tetrahydrofolate + L-Methionine (R00946, EC 2.1.1.13). Catalysed by 5-methyltetrahydrofolate--homocysteine methyltransferase: AN232_02845.
  Tetrahydrofolate <=> 5,10-Methylenetetrahydrofolate. [Protein]-S8-aminomethyldihydrolipoyllysine + Tetrahydrofolate <=> Dihydrolipoylprotein + 5,10-Methylenetetrahydrofolate + Ammonia (R04125, EC 2.1.2.10). Catalysed by glycine cleavage system T protein (aminomethyltransferase): gcvT (AN232_08820).
  5,10-Methylenetetrahydrofolate <=> Dihydrofolate. dUMP + 5,10-Methylenetetrahydrofolate <=> Dihydrofolate + dTMP (R02101, EC 2.1.1.45). Catalysed by thymidylate synthase: AN232_09260.
  Dihydrofolate <=> Tetrahydrofolate. Tetrahydrofolate + NAD+ <=> Dihydrofolate + NADH + H+ (R00936, EC 1.5.1.3). Catalysed by dihydrofolate reductase: AN232_26230; dihydromonapterin reductase / dihydrofolate reductase: AN232_18400; dihydrofolate reductase (trimethoprim resistance protein): AN232_27650.
  Dihydrofolate <=> Tetrahydrofolate. Tetrahydrofolate + NADP+ <=> Dihydrofolate + NADPH + H+ (R00939, EC 1.5.1.3). Catalysed by dihydrofolate reductase: AN232_26230; dihydromonapterin reductase / dihydrofolate reductase: AN232_18400; dihydrofolate reductase (trimethoprim resistance protein): AN232_27650.
  5,10-Methylenetetrahydrofolate => 5-Methyltetrahydrofolate. 5-Methyltetrahydrofolate + NAD+ <=> 5,10-Methylenetetrahydrofolate + NADH + H+ (R07168, EC 1.5.1.54). Catalysed by methylenetetrahydrofolate reductase (NADH): metF (AN232_03215).
  5,10-Methenyltetrahydrofolate => Folinic acid. Folinic acid <=> 5,10-Methenyltetrahydrofolate + H2O (R02300, EC 2.1.2.10). Catalysed by glycine cleavage system T protein (aminomethyltransferase): gcvT.
  Folinic acid => 5,10-Methenyltetrahydrofolate. ATP + Folinic acid + H+ <=> ADP + Orthophosphate + 5,10-Methenyltetrahydrofolate (R02301, EC 6.3.3.2). Catalysed by 5-formyltetrahydrofolate cyclo-ligase: AN232_08780.
  5,10-Methenyltetrahydrofolate => Tetrahydrofolate. 5'-Phosphoribosylglycinamide + 5,10-Methenyltetrahydrofolate + H2O <=> 5'-Phosphoribosyl-N-formylglycinamide + Tetrahydrofolate (R04326, EC 2.1.2.2). Catalysed by phosphoribosylglycinamide formyltransferase 1: AN232_11255.
  10-Formyltetrahydrofolate => Tetrahydrofolate. 10-Formyltetrahydrofolate + H2O <=> Formate + Tetrahydrofolate (R00944, EC 3.5.1.10). Catalysed by formyltetrahydrofolate deformylase: purU (AN232_16750).
  10-Formyltetrahydrofolate <=> Tetrahydrofolate. 10-Formyltetrahydrofolate + 5'-Phosphoribosylglycinamide <=> Tetrahydrofolate + 5'-Phosphoribosyl-N-formylglycinamide (R04325, EC 2.1.2.2). Catalysed by phosphoribosylglycinamide formyltransferase 1: AN232_11255.
  10-Formyltetrahydrofolate <=> Tetrahydrofolate. 10-Formyltetrahydrofolate + 1-(5'-Phosphoribosyl)-5-amino-4-imidazolecarboxamide <=> Tetrahydrofolate + 1-(5'-Phosphoribosyl)-5-formamido-4-imidazolecarboxamide (R04560, EC 2.1.2.3). Catalysed by phosphoribosylaminoimidazolecarboxamide formyltransferase / IMP cyclohydrolase: purH (AN232_02900).
  L-Homocysteine => L-Methionine. S-Methyl-L-methionine + L-Homocysteine <=> 2 L-Methionine (R11063, EC 2.1.1.10). Catalysed by homocysteine S-methyltransferase: AN232_24595.
  Folate => Tetrahydrofolate. Tetrahydrofolate + 2 NAD+ <=> Folate + 2 NADH + 2 H+ (R00937, EC 1.5.1.3). Catalysed by dihydrofolate reductase: AN232_26230; dihydrofolate reductase (trimethoprim resistance protein): AN232_27650.
  Folate => Tetrahydrofolate. Tetrahydrofolate + 2 NADP+ <=> Folate + 2 NADPH + 2 H+ (R00940, EC 1.5.1.3). Catalysed by dihydrofolate reductase: AN232_26230; dihydrofolate reductase (trimethoprim resistance protein): AN232_27650.
  Folate <=> Dihydrofolate. Dihydrofolate + NAD+ <=> Folate + NADH + H+ (R02235, EC 1.5.1.3). Catalysed by dihydrofolate reductase: AN232_26230; dihydrofolate reductase (trimethoprim resistance protein): AN232_27650.
  Folate <=> Dihydrofolate. Dihydrofolate + NADP+ <=> Folate + NADPH + H+ (R02236, EC 1.5.1.3). Catalysed by dihydrofolate reductase: AN232_26230; dihydrofolate reductase (trimethoprim resistance protein): AN232_27650.

[Other genes on the map]
  AN232_08830: glycine dehydrogenase (aminomethyl-transferring) [K00281; EC 1.4.4.2]
  lpdA (AN232_25885): dihydrolipoyl dehydrogenase [K00382; EC 1.8.1.4]
  gcvH (AN232_08825): glycine cleavage system protein H [K02437]

[Modules complete in this genome]
  Tetrahydrofolate biosynthesis, GTP => THF (M00126)
  Glycine cleavage system (M00621)
